One subsystem of AlgaGEM (anvasquezre/cobrapy_pipeline), a genome-scale metabolic model of an organism or community that the file does not name: 15 reactions and 14 genes.

- p-Coumaroyl-CoA + 3 Malonyl-CoA => Isosalipurpol + 4 CoA_c + 3 CO2_c in the cytosol. chalcone and stilbene synthase family protein (EC 2.3.1.74), encoded by At1g02050 or At4g00040 or At5g13930.
- flavanone,NADPH:oxygen oxidoreductase; Naringenin + Oxygen_c + NADPH => Eriodictyol + NADP+ + H2O_c in the cytosol. cytochrome P450 75A5 / flavonoid 3'-monooxygenase / flavonoid 3'-hydroxylase (F3'H) (F3'5'H) (TT7) (EC 1.14.13.21), encoded by At5g07990.
- Eriodictyol + 2-Oxoglutarate_c + Oxygen_c => Taxifolin + Succinate_c + CO2_c in the cytosol. naringenin 3-dioxygenase / flavanone 3-hydroxylase (F3H) (EC 1.14.11.9), encoded by At3g51240.
- Taxifolin + NADPH => cis-3,4-Leucopelargonidin:NADP+ 4-oxidoreductase; Leucocyanidin + NADP+ in the cytosol. dihydroflavonol 4-reductase (dihydrokaempferol 4-reductase) (DFR) (EC 1.1.1.219), encoded by CHLREDRAFT_167932 or CHLREDRAFT_194674 or CHLREDRAFT_206056 or CHLREDRAFT_206212.
- Eriodictyol + NADPH + H+_c => cis-3,4-leucopelargonidin:NADP+ 4-oxidoreductase; Luteoforol + NADP+ in the cytosol. dihydroflavonol 4-reductase (dihydrokaempferol 4-reductase) (DFR) (EC 1.1.1.219), encoded by CHLREDRAFT_167932 or CHLREDRAFT_194674 or CHLREDRAFT_206056 or CHLREDRAFT_206212.
- Naringenin + 2-Oxoglutarate_c + Oxygen_c => Dihydrokaempferol + Succinate_c + CO2_c in the cytosol. naringenin 3-dioxygenase / flavanone 3-hydroxylase (F3H) (EC 1.14.11.9), encoded by At3g51240.
- Dihydrokaempferol + NADPH + H+_c => cis-3,4-Leucopelargonidin + NADP+ in the cytosol. dihydroflavonol 4-reductase (dihydrokaempferol 4-reductase) (DFR) (EC 1.1.1.219), encoded by CHLREDRAFT_167932 or CHLREDRAFT_194674 or CHLREDRAFT_206056 or CHLREDRAFT_206212.
- cis-3,4-Leucopelargonidin + 2-Oxoglutarate_c + Oxygen_c => Pelargonidin + Succinate_c + CO2_c + 2 H2O_c in the cytosol. leucoanthocyanidin dioxygenase, putative / anthocyanidin synthase, putative (EC 1.14.11.19), encoded by At4g22870 or At4g22880.
- Dihydrokaempferol + 2-Oxoglutarate_c + Oxygen_c => Kaempferol + Succinate_c + CO2_c + H2O_c in the cytosol. flavonol synthase 1 (FLS1) (EC 1.14.11.23), encoded by At5g08640.
- Naringenin => Isosalipurpol in the cytosol. chalcone-flavanone isomerase / chalcone isomerase (CHI) (EC 5.5.1.6), encoded by At3g55120 or At5g66220.
- flavanone,NADPH:oxygen oxidoreductase; Dihydrokaempferol + Oxygen_c + NADPH => Taxifolin + NADP+ + H2O_c in the cytosol. cytochrome P450 75A5 / flavonoid 3'-monooxygenase / flavonoid 3'-hydroxylase (F3'H) (F3'5'H) (TT7) (EC 1.14.13.21), encoded by At5g07990.
- Dihydromyricetin + NADPH + H+_c => cis-3,4-Leucopelargonidin:NADP+ 4-oxidoreductase; Leucodelphinidin + NADP+ in the cytosol. dihydroflavonol 4-reductase (dihydrokaempferol 4-reductase) (DFR) (EC 1.1.1.219), encoded by CHLREDRAFT_167932 or CHLREDRAFT_194674 or CHLREDRAFT_206056 or CHLREDRAFT_206212.
- cis-3,4-leucopelargonidin:NADP+ 4-oxidoreductase; Naringenin + NADPH + H+_c => Apiforol + NADP+ in the cytosol. dihydroflavonol 4-reductase (dihydrokaempferol 4-reductase) (DFR) (EC 1.1.1.219), encoded by CHLREDRAFT_167932 or CHLREDRAFT_194674 or CHLREDRAFT_206056 or CHLREDRAFT_206212.
- Garbanzol + NADPH + H+_c => 5-Deoxyleucopelargonidin + NADP+ in the cytosol. CHLREDRAFT_167932 heme peroxidase-related protein  [SP:A8I7K6_CHLRE], encoded by CHLREDRAFT_167932 or CHLREDRAFT_194674 or CHLREDRAFT_206056 or CHLREDRAFT_206212.
- Fustin + NADPH + H+_c => Fisetinidol-4beta-ol + NADP+ in the cytosol. CHLREDRAFT_167932 heme peroxidase-related protein  [SP:A8I7K6_CHLRE], encoded by CHLREDRAFT_167932 or CHLREDRAFT_194674 or CHLREDRAFT_206056 or CHLREDRAFT_206212.

Subsystem: Flavonoid biosynthesis